One subsystem of Astrocyte with PAP GSMM (SchroederLabWSU/ecMMU1868-TPS), a genome-scale metabolic model of Mus musculus: 80 reactions and 37 genes.

reaction | equation | compartment | EC | gene rule | PMID
GlcN-acylPI mannosyltransferase, endoplasmic reticulum | 0.1 Dolichyl Phosphate D-Mannose, Human Uterine Homolog [endoplasmic_reticulum] + Glucosaminyl-Acylphosphatidylinositol [endoplasmic_reticulum] + 172.878 prot_Q8C2R7 [cytoplasm] + 99.4583 prot_Q99LV7 [cytoplasm] → 0.1 Dolichyl Phosphate [endoplasmic_reticulum] + Proton [endoplasmic_reticulum] + Mannosyl-Glucosaminyl-Acylphosphatidylinositiol (H2) [endoplasmic_reticulum] | several | - | Pigm and Pigx | -
H2 phosphoethanolaminyl transferase, endoplasmic reticulum | Mannosyl-Glucosaminyl-Acylphosphatidylinositiol (H2) [endoplasmic_reticulum] + Phosphatidylethanolamine [endoplasmic_reticulum] + 12.0099 prot_A0A087WQ32 [cytoplasm] → Diglyceride [endoplasmic_reticulum] + Phosphoethanolaminyl-Mannosyl-Glucosylaminyl-Acylphosphatidylinositol (H5) [endoplasmic_reticulum] | several | - | Pign | -
H5 mannosyltransferase, endoplasmic reticulum | 0.1 Dolichyl Phosphate D-Mannose, Human Uterine Homolog [endoplasmic_reticulum] + Phosphoethanolaminyl-Mannosyl-Glucosylaminyl-Acylphosphatidylinositol (H5) [endoplasmic_reticulum] + 191.062 prot_Q7TPN3 [cytoplasm] → 0.1 Dolichyl Phosphate [endoplasmic_reticulum] + Proton [endoplasmic_reticulum] + (Mannosyl),(Phosphoethanolaminyl)-Mannosyl-Glucosylaminyl-Acylphosphatidylinositol (B) [endoplasmic_reticulum] | several | - | Pigv | -
B mannosyltransferase, endoplasmic reticulum | 0.1 Dolichyl Phosphate D-Mannose, Human Uterine Homolog [endoplasmic_reticulum] + (Mannosyl),(Phosphoethanolaminyl)-Mannosyl-Glucosylaminyl-Acylphosphatidylinositol (B) [endoplasmic_reticulum] + 219.167 prot_Q9JJQ0 [cytoplasm] → 0.1 Dolichyl Phosphate [endoplasmic_reticulum] + Proton [endoplasmic_reticulum] + (Dimannosyl),(Phosphoethanolaminyl)-Mannosyl-Glucosylaminyl-Acylphosphatidylinositol (H6) [endoplasmic_reticulum] | several | - | Pigb | -
H6 phosphoethanolaminyl transferase, endoplasmic reticulum | (Dimannosyl),(Phosphoethanolaminyl)-Mannosyl-Glucosylaminyl-Acylphosphatidylinositol (H6) [endoplasmic_reticulum] + Phosphatidylethanolamine [endoplasmic_reticulum] + 12.8861 prot_A2AG36 [cytoplasm] + 2.74723 prot_O09101 [cytoplasm] → Diglyceride [endoplasmic_reticulum] + (Phosphoethanolaminyl-Dimannosyl),(Phosphoethanolaminyl)-Mannosyl-Glucosaminyl-Acylphosphatidylinositol (H7) [endoplasmic_reticulum] | several | - | Pigo and Pigf | -
H7 phosphoethanolaminyl transferase, endoplasmic reticulum | (Phosphoethanolaminyl-Dimannosyl),(Phosphoethanolaminyl)-Mannosyl-Glucosaminyl-Acylphosphatidylinositol (H7) [endoplasmic_reticulum] + Phosphatidylethanolamine [endoplasmic_reticulum] + 13.1077 prot_D3Z3Y1 [cytoplasm] + 2.99871 prot_O09101 [cytoplasm] → Diglyceride [endoplasmic_reticulum] + Gpi Heparan Sulfate [endoplasmic_reticulum] | several | - | Pigf and Pigg | -
H8 transamidase, endoplasmic reticulum | Gpi Heparan Sulfate [endoplasmic_reticulum] + Glycophosphatidylinositol (Gpi)-Anchored Protein Precursor [endoplasmic_reticulum] + 0.0845891 prot_E9Q4I5 [cytoplasm] + 0.708853 prot_Q3U047 [cytoplasm] + 0.668247 prot_Q3U643 [cytoplasm] + 0.539144 prot_Q8K358 [cytoplasm] + 0.486003 prot_Q9CXY9 [cytoplasm] → {[(Prot-PE-Man),(PE)-Man],[PE]}-Man-GlcN-AcylPI [endoplasmic_reticulum] + Glycophosphatidylinositol (Gpi) Signal Sequence (C-Terminal Peptide) [endoplasmic_reticulum] | several | - | Pigk and Gpaa1 and Pigu and Pigs and Pigt | -
Glycophosphatidylinositol (GPI) deacylase, endoplasmic reticulum | {[(Prot-PE-Man),(PE)-Man],[PE]}-Man-GlcN-AcylPI [endoplasmic_reticulum] + Water [endoplasmic_reticulum] + 0.0124515 prot_Q3UUQ7 [cytoplasm] → Deacylated-Glycophosphatidylinositol (Gpi)-Anchored Protein [endoplasmic_reticulum] + Proton [endoplasmic_reticulum] + Hexadecanoate (N-C16:0) [endoplasmic_reticulum] | several | - | Pgap1 | -
H7 mannosyltransferase, endoplasmic reticulum | 0.1 Dolichyl Phosphate D-Mannose, Human Uterine Homolog [endoplasmic_reticulum] + (Phosphoethanolaminyl-Dimannosyl),(Phosphoethanolaminyl)-Mannosyl-Glucosaminyl-Acylphosphatidylinositol (H7) [endoplasmic_reticulum] + 215.427 prot_Q8BTP0 [cytoplasm] → 0.1 Dolichyl Phosphate [endoplasmic_reticulum] + Proton [endoplasmic_reticulum] + ({[(Mannosyl),(Phosphoethanolaminyl)]-Dimannosyl},{Phosphoethanolaminyl})-Mannosyl-Glucosaminyl-Acylphosphatidylinositol (M4B) (Mem2Emgacpail Heparan Sulfate) [endoplasmic_reticulum] | several | - | Pigz | -
M4B transamidase, endoplasmic reticulum | ({[(Mannosyl),(Phosphoethanolaminyl)]-Dimannosyl},{Phosphoethanolaminyl})-Mannosyl-Glucosaminyl-Acylphosphatidylinositol (M4B) (Mem2Emgacpail Heparan Sulfate) [endoplasmic_reticulum] + Glycophosphatidylinositol (Gpi)-Anchored Protein Precursor [endoplasmic_reticulum] + 0.0845891 prot_E9Q4I5 [cytoplasm] + 0.708853 prot_Q3U047 [cytoplasm] + 0.668247 prot_Q3U643 [cytoplasm] + 0.539144 prot_Q8K358 [cytoplasm] + 0.486003 prot_Q9CXY9 [cytoplasm] → Glycophosphatidylinositol (Gpi) Signal Sequence (C-Terminal Peptide) [endoplasmic_reticulum] + ({[(mannosyl),(phosphoethanolaminyl)]-dimannosyl},{phosphoethanolaminyl})-mannosyl-glucosaminyl-acylphosphatidylinositol-Protein (M4B) [endoplasmic_reticulum] | several | - | Pigk and Pigu and Gpaa1 and Pigs and Pigt | -
H7' transamidase, endoplasmic reticulum | (Phosphoethanolaminyl-Dimannosyl),(Phosphoethanolaminyl)-Mannosyl-Glucosaminyl-Acylphosphatidylinositol (H7) [endoplasmic_reticulum] + Glycophosphatidylinositol (Gpi)-Anchored Protein Precursor [endoplasmic_reticulum] + 0.0845891 prot_E9Q4I5 [cytoplasm] + 0.708853 prot_Q3U047 [cytoplasm] + 0.668247 prot_Q3U643 [cytoplasm] + 0.539144 prot_Q8K358 [cytoplasm] + 0.486003 prot_Q9CXY9 [cytoplasm] → (Phosphoethanolaminyl-Dimannosyl),(Phosphoethanolaminyl)-Mannosyl-Glucosaminyl-Acylphosphatidylinositol [endoplasmic_reticulum] + Glycophosphatidylinositol (Gpi) Signal Sequence (C-Terminal Peptide) [endoplasmic_reticulum] | several | - | Pigk and Gpaa1 and Pigu and Pigs and Pigt | -
Glycophosphatidylinositol (GPI) deacylase, endoplasmic reticulum | (Phosphoethanolaminyl-Dimannosyl),(Phosphoethanolaminyl)-Mannosyl-Glucosaminyl-Acylphosphatidylinositol [endoplasmic_reticulum] + Water [endoplasmic_reticulum] + 0.0124515 prot_Q3UUQ7 [cytoplasm] → Deacylated-(Phosphoethanolaminyl-Dimannosyl),(Phosphoethanolaminyl)-Mannosyl-Glucosaminyl-Acylphosphatidylinositol [endoplasmic_reticulum] + Proton [endoplasmic_reticulum] + Hexadecanoate (N-C16:0) [endoplasmic_reticulum] | several | - | Pgap1 | -
H6 phosphoethanolaminyl transferase, endoplasmic reticulum | (Dimannosyl),(Phosphoethanolaminyl)-Mannosyl-Glucosylaminyl-Acylphosphatidylinositol (H6) [endoplasmic_reticulum] + Phosphatidylethanolamine [endoplasmic_reticulum] + 12.8861 prot_A2AG36 [cytoplasm] + 2.74723 prot_O09101 [cytoplasm] → Diglyceride [endoplasmic_reticulum] + (Phosphoethanolaminyl-Dimannosyl),(Phosphoethanolaminyl)-Mannosyl-Glucosaminyl-Acylphosphatidylinositol (H7) [endoplasmic_reticulum] | several | - | Pigf and Pigo | -
H6 mannosyltransferase, endoplasmic reticulum | 0.1 Dolichyl Phosphate D-Mannose, Human Uterine Homolog [endoplasmic_reticulum] + (Dimannosyl),(Phosphoethanolaminyl)-Mannosyl-Glucosylaminyl-Acylphosphatidylinositol (H6) [endoplasmic_reticulum] + 215.427 prot_Q8BTP0 [cytoplasm] → 0.1 Dolichyl Phosphate [endoplasmic_reticulum] + Proton [endoplasmic_reticulum] + (Trimannosyl),(Phosphoethanolaminyl)-Mannosyl-Glucosaminyl-Acylphosphatidylinositol (M4C) [endoplasmic_reticulum] | several | - | Pigz | -
M4C phosphoethanolaminyl transferase, endoplasmic reticulum | (Trimannosyl),(Phosphoethanolaminyl)-Mannosyl-Glucosaminyl-Acylphosphatidylinositol (M4C) [endoplasmic_reticulum] + Phosphatidylethanolamine [endoplasmic_reticulum] + 12.8861 prot_A2AG36 [cytoplasm] + 2.74723 prot_O09101 [cytoplasm] → Diglyceride [endoplasmic_reticulum] + ({[(Mannosyl),(Phosphoethanolaminyl)]-Dimannosyl},{Phosphoethanolaminyl})-Mannosyl-Glucosaminyl-Acylphosphatidylinositol (M4B) (Mem2Emgacpail Heparan Sulfate) [endoplasmic_reticulum] | several | - | Pigo and Pigf | -
M4C phosphoethanolaminyl transferase, endoplasmic reticulum | (Trimannosyl),(Phosphoethanolaminyl)-Mannosyl-Glucosaminyl-Acylphosphatidylinositol (M4C) [endoplasmic_reticulum] + Phosphatidylethanolamine [endoplasmic_reticulum] + 12.8861 prot_A2AG36 [cytoplasm] + 2.74723 prot_O09101 [cytoplasm] → Diglyceride [endoplasmic_reticulum] + ({[(Mannosyl),(Phosphoethanolaminyl)]-Dimannosyl},{Phosphoethanolaminyl})-Mannosyl-Glucosaminyl-Acylphosphatidylinositol (M4B) (Mem2Emgacpail Heparan Sulfate) [endoplasmic_reticulum] | several | - | Pigf and Pigo | -
H2 mannosyltransferase, endoplasmic reticulum | 0.1 Dolichyl Phosphate D-Mannose, Human Uterine Homolog [endoplasmic_reticulum] + Mannosyl-Glucosaminyl-Acylphosphatidylinositiol (H2) [endoplasmic_reticulum] + 191.062 prot_Q7TPN3 [cytoplasm] → 0.1 Dolichyl Phosphate [endoplasmic_reticulum] + Proton [endoplasmic_reticulum] + Dimannosyl-Glucosaminyl-Acylphosphatidylinositol (H3) [endoplasmic_reticulum] | several | - | Pigv | -
H3 phosphoethanolaminyl transferase, endoplasmic reticulum | Dimannosyl-Glucosaminyl-Acylphosphatidylinositol (H3) [endoplasmic_reticulum] + Phosphatidylethanolamine [endoplasmic_reticulum] + 12.0099 prot_A0A087WQ32 [cytoplasm] → Diglyceride [endoplasmic_reticulum] + (Mannosyl),(Phosphoethanolaminyl)-Mannosyl-Glucosylaminyl-Acylphosphatidylinositol (B) [endoplasmic_reticulum] | several | - | Pign | -
H3 mannosyltransferase, endoplasmic reticulum | 0.1 Dolichyl Phosphate D-Mannose, Human Uterine Homolog [endoplasmic_reticulum] + Dimannosyl-Glucosaminyl-Acylphosphatidylinositol (H3) [endoplasmic_reticulum] + 219.167 prot_Q9JJQ0 [cytoplasm] → 0.1 Dolichyl Phosphate [endoplasmic_reticulum] + Proton [endoplasmic_reticulum] + Trimannosyl-Glucosaminyl-Acylphosphatidylinositol (H4) [endoplasmic_reticulum] | several | - | Pigb | -
H4 phosphoethanolaminyl transferase, endoplasmic reticulum | Trimannosyl-Glucosaminyl-Acylphosphatidylinositol (H4) [endoplasmic_reticulum] + Phosphatidylethanolamine [endoplasmic_reticulum] + 12.0099 prot_A0A087WQ32 [cytoplasm] → Diglyceride [endoplasmic_reticulum] + (Dimannosyl),(Phosphoethanolaminyl)-Mannosyl-Glucosylaminyl-Acylphosphatidylinositol (H6) [endoplasmic_reticulum] | several | - | Pign | -
H7' phosphoethanolaminyl transferase, endoplasmic reticulum | (Phosphoethanolaminyl-Mannosyl),(Phosphoethanolaminyl)-Dimannosyl-Glucosaminyl-Acylphosphatidylinositol (H7) [endoplasmic_reticulum] + Phosphatidylethanolamine [endoplasmic_reticulum] + 12.0099 prot_A0A087WQ32 [cytoplasm] → Diglyceride [endoplasmic_reticulum] + Gpi Heparan Sulfate [endoplasmic_reticulum] | several | - | Pign | -
1-Phosphatidylinositol-4-Phosphate 5-Kinase | Adenosine Triphosphate [nucleus] + 1-Phosphatidyl-1D-Myo-Inositol 3-Phosphate [nucleus] + 0.915963 prot_standard [cytoplasm] → Adenosine Diphosphate [nucleus] + Proton [nucleus] + 1-Phosphatidyl-1D-Myo-Inositol 3,5-Bisphosphate [nucleus] | several | - | - | -
N-acetylglucosaminylphosphatidylinositol deacetylase | 6-(N-Acetyl-Alpha-D-Glucosaminyl)-1-Phosphatidyl-1D-Myo-Inositol + Water + 0.498536 prot_Q5SX19 → Acetate + D-Glucosaminylphosphatidylinositol | cytoplasm | 3.5.1.89 | Pigl | -
Glucosaminylphosphatidyl inositol acetyltransferase | D-Glucosaminylphosphatidylinositol + Palmitoyl Coenzyme A (N-C16:0 Coenzyme A) + 2.12086 prot_Q8C398 → Coenzyme A + Glucosaminyl-Acylphosphatidylinositol | cytoplasm | - | Pigw | -
Phosphatidylinositol-3,5-bisphosphate 3-phosphatase | Water + 1-Phosphatidyl-1D-Myo-Inositol 3,5-Bisphosphate + 1.24526 prot_Q80U24 → 1-Phosphatidyl-1D-Myo-Inositol 5-Phosphate + Orthophosphate | cytoplasm | - | Mtmr3 | -
Phosphatidylinositol-3,5-bisphosphate 3-phosphatase (reversible) | 1-Phosphatidyl-1D-Myo-Inositol 5-Phosphate + Orthophosphate + 1.24526 prot_Q80U24 → Water + 1-Phosphatidyl-1D-Myo-Inositol 3,5-Bisphosphate | cytoplasm | - | Mtmr3 | -
Phosphatidylinositol-3,5-bisphosphate 3-phosphatase | Water + 1-Phosphatidyl-1D-Myo-Inositol 3,5-Bisphosphate + 0.257318 prot_B8JJF6 → 1-Phosphatidyl-1D-Myo-Inositol 5-Phosphate + Orthophosphate | cytoplasm | - | Mtmr2 | -
Phosphatidylinositol-3,5-bisphosphate 3-phosphatase (reversible) | 1-Phosphatidyl-1D-Myo-Inositol 5-Phosphate + Orthophosphate + 0.257318 prot_B8JJF6 → Water + 1-Phosphatidyl-1D-Myo-Inositol 3,5-Bisphosphate | cytoplasm | - | Mtmr2 | -
Phosphatidylinositol-3-phosphate 3-phosphatase | Water + 1-Phosphatidyl-1D-Myo-Inositol 3-Phosphate + 0.915963 prot_standard → 1-Phosphatidyl-1D-Myo-Inositol + Orthophosphate | cytoplasm | - | - | -
Phosphatidylinositol-3-phosphate 3-phosphatase (reversible) | 1-Phosphatidyl-1D-Myo-Inositol + Orthophosphate + 0.915963 prot_standard → Water + 1-Phosphatidyl-1D-Myo-Inositol 3-Phosphate | cytoplasm | - | - | -
Phosphatidylinositol N-acetylglucosaminyltransferase | 1-Phosphatidyl-1D-Myo-Inositol + 189.128 prot_A2AIH5 + 62.5417 prot_B8JK66 + 43.1667 prot_E0CXW3 + 117 prot_Q3TDK1 + 230.083 prot_Q3TF56 + 73.1875 prot_Q5M9N4 + Uridine-5'-Diphosphate-N-Acetyl-Alpha-D-Glucosamine → 6-(N-Acetyl-Alpha-D-Glucosaminyl)-1-Phosphatidyl-1D-Myo-Inositol + Proton + Uridine Diphosphate | cytoplasm | - | Pigc and Pigp and Pigh and Piga and Pigq and Dpm2 | -
Phosphatidylinositol N-acetylglucosaminyltransferase | 1-Phosphatidyl-1D-Myo-Inositol + 189.128 prot_A2AIH5 + 62.5417 prot_B8JK66 + 43.1667 prot_E0CXW3 + 117 prot_Q3TDK1 + 230.083 prot_Q3TF56 + 73.1875 prot_Q5M9N4 + Uridine-5'-Diphosphate-N-Acetyl-Alpha-D-Glucosamine → 6-(N-Acetyl-Alpha-D-Glucosaminyl)-1-Phosphatidyl-1D-Myo-Inositol + Proton + Uridine Diphosphate | cytoplasm | - | Pigc and Pigp and Pigq and Pigh and Piga and Dpm2 | -
Phosphatidylinositol N-acetylglucosaminyltransferase | 1-Phosphatidyl-1D-Myo-Inositol + 189.128 prot_A2AIH5 + 62.5417 prot_B8JK66 + 43.1667 prot_E0CXW3 + 117 prot_Q3TDK1 + 230.083 prot_Q3TF56 + 73.1875 prot_Q5M9N4 + Uridine-5'-Diphosphate-N-Acetyl-Alpha-D-Glucosamine → 6-(N-Acetyl-Alpha-D-Glucosaminyl)-1-Phosphatidyl-1D-Myo-Inositol + Proton + Uridine Diphosphate | cytoplasm | - | Pigc and Pigq and Pigp and Piga and Pigh and Dpm2 | -
Phosphatidylinositol N-acetylglucosaminyltransferase | 1-Phosphatidyl-1D-Myo-Inositol + 189.128 prot_A2AIH5 + 62.5417 prot_B8JK66 + 43.1667 prot_E0CXW3 + 117 prot_Q3TDK1 + 230.083 prot_Q3TF56 + 73.1875 prot_Q5M9N4 + Uridine-5'-Diphosphate-N-Acetyl-Alpha-D-Glucosamine → 6-(N-Acetyl-Alpha-D-Glucosaminyl)-1-Phosphatidyl-1D-Myo-Inositol + Proton + Uridine Diphosphate | cytoplasm | - | Pigp and Pigh and Piga and Pigq and Dpm2 and Pigc | -
Phosphatidylinositol N-acetylglucosaminyltransferase | 1-Phosphatidyl-1D-Myo-Inositol + 189.128 prot_A2AIH5 + 62.5417 prot_B8JK66 + 43.1667 prot_E0CXW3 + 117 prot_Q3TDK1 + 230.083 prot_Q3TF56 + 73.1875 prot_Q5M9N4 + Uridine-5'-Diphosphate-N-Acetyl-Alpha-D-Glucosamine → 6-(N-Acetyl-Alpha-D-Glucosaminyl)-1-Phosphatidyl-1D-Myo-Inositol + Proton + Uridine Diphosphate | cytoplasm | - | Pigp and Pigq and Pigh and Piga and Pigc and Dpm2 | -
Phosphatidylinositol N-acetylglucosaminyltransferase | 1-Phosphatidyl-1D-Myo-Inositol + 189.128 prot_A2AIH5 + 62.5417 prot_B8JK66 + 43.1667 prot_E0CXW3 + 117 prot_Q3TDK1 + 230.083 prot_Q3TF56 + 73.1875 prot_Q5M9N4 + Uridine-5'-Diphosphate-N-Acetyl-Alpha-D-Glucosamine → 6-(N-Acetyl-Alpha-D-Glucosaminyl)-1-Phosphatidyl-1D-Myo-Inositol + Proton + Uridine Diphosphate | cytoplasm | - | Pigp and Pigh and Piga and Pigq and Pigc and Dpm2 | -
Phosphatidylinositol N-acetylglucosaminyltransferase | 1-Phosphatidyl-1D-Myo-Inositol + 189.128 prot_A2AIH5 + 62.5417 prot_B8JK66 + 43.1667 prot_E0CXW3 + 117 prot_Q3TDK1 + 230.083 prot_Q3TF56 + 73.1875 prot_Q5M9N4 + Uridine-5'-Diphosphate-N-Acetyl-Alpha-D-Glucosamine → 6-(N-Acetyl-Alpha-D-Glucosaminyl)-1-Phosphatidyl-1D-Myo-Inositol + Proton + Uridine Diphosphate | cytoplasm | - | Pigc and Pigp and Piga and Pigq and Pigh and Dpm2 | -
Phosphatidylinositol N-acetylglucosaminyltransferase | 1-Phosphatidyl-1D-Myo-Inositol + 189.128 prot_A2AIH5 + 62.5417 prot_B8JK66 + 43.1667 prot_E0CXW3 + 117 prot_Q3TDK1 + 230.083 prot_Q3TF56 + 73.1875 prot_Q5M9N4 + Uridine-5'-Diphosphate-N-Acetyl-Alpha-D-Glucosamine → 6-(N-Acetyl-Alpha-D-Glucosaminyl)-1-Phosphatidyl-1D-Myo-Inositol + Proton + Uridine Diphosphate | cytoplasm | - | Pigp and Piga and Pigq and Pigh and Dpm2 and Pigc | -
Phosphatidylinositol N-acetylglucosaminyltransferase | 1-Phosphatidyl-1D-Myo-Inositol + 189.128 prot_A2AIH5 + 62.5417 prot_B8JK66 + 43.1667 prot_E0CXW3 + 117 prot_Q3TDK1 + 230.083 prot_Q3TF56 + 73.1875 prot_Q5M9N4 + Uridine-5'-Diphosphate-N-Acetyl-Alpha-D-Glucosamine → 6-(N-Acetyl-Alpha-D-Glucosaminyl)-1-Phosphatidyl-1D-Myo-Inositol + Proton + Uridine Diphosphate | cytoplasm | - | Pigp and Piga and Pigq and Pigh and Pigc and Dpm2 | -
Phosphatidylinositol N-acetylglucosaminyltransferase | 1-Phosphatidyl-1D-Myo-Inositol + 189.128 prot_A2AIH5 + 62.5417 prot_B8JK66 + 43.1667 prot_E0CXW3 + 117 prot_Q3TDK1 + 230.083 prot_Q3TF56 + 73.1875 prot_Q5M9N4 + Uridine-5'-Diphosphate-N-Acetyl-Alpha-D-Glucosamine → 6-(N-Acetyl-Alpha-D-Glucosaminyl)-1-Phosphatidyl-1D-Myo-Inositol + Proton + Uridine Diphosphate | cytoplasm | - | Pigq and Pigp and Piga and Pigh and Pigc and Dpm2 | -
Phosphatidylinositol N-acetylglucosaminyltransferase | 1-Phosphatidyl-1D-Myo-Inositol + 189.128 prot_A2AIH5 + 62.5417 prot_B8JK66 + 43.1667 prot_E0CXW3 + 117 prot_Q3TDK1 + 230.083 prot_Q3TF56 + 73.1875 prot_Q5M9N4 + Uridine-5'-Diphosphate-N-Acetyl-Alpha-D-Glucosamine → 6-(N-Acetyl-Alpha-D-Glucosaminyl)-1-Phosphatidyl-1D-Myo-Inositol + Proton + Uridine Diphosphate | cytoplasm | - | Pigp and Pigh and Pigq and Piga and Pigc and Dpm2 | -
Phosphatidylinositol N-acetylglucosaminyltransferase | 1-Phosphatidyl-1D-Myo-Inositol + 189.128 prot_A2AIH5 + 62.5417 prot_B8JK66 + 43.1667 prot_E0CXW3 + 117 prot_Q3TDK1 + 230.083 prot_Q3TF56 + 73.1875 prot_Q5M9N4 + Uridine-5'-Diphosphate-N-Acetyl-Alpha-D-Glucosamine → 6-(N-Acetyl-Alpha-D-Glucosaminyl)-1-Phosphatidyl-1D-Myo-Inositol + Proton + Uridine Diphosphate | cytoplasm | - | Pigc and Pigp and Pigh and Pigq and Piga and Dpm2 | -
Phosphatidylinositol N-acetylglucosaminyltransferase | 1-Phosphatidyl-1D-Myo-Inositol + 189.128 prot_A2AIH5 + 62.5417 prot_B8JK66 + 43.1667 prot_E0CXW3 + 117 prot_Q3TDK1 + 230.083 prot_Q3TF56 + 73.1875 prot_Q5M9N4 + Uridine-5'-Diphosphate-N-Acetyl-Alpha-D-Glucosamine → 6-(N-Acetyl-Alpha-D-Glucosaminyl)-1-Phosphatidyl-1D-Myo-Inositol + Proton + Uridine Diphosphate | cytoplasm | - | Pigp and Pigc and Pigq and Piga and Pigh and Dpm2 | -
Phosphatidylinositol N-acetylglucosaminyltransferase | 1-Phosphatidyl-1D-Myo-Inositol + 189.128 prot_A2AIH5 + 62.5417 prot_B8JK66 + 43.1667 prot_E0CXW3 + 117 prot_Q3TDK1 + 230.083 prot_Q3TF56 + 73.1875 prot_Q5M9N4 + Uridine-5'-Diphosphate-N-Acetyl-Alpha-D-Glucosamine → 6-(N-Acetyl-Alpha-D-Glucosaminyl)-1-Phosphatidyl-1D-Myo-Inositol + Proton + Uridine Diphosphate | cytoplasm | - | Pigq and Pigp and Piga and Pigh and Dpm2 and Pigc | -
Phosphatidylinositol N-acetylglucosaminyltransferase | 1-Phosphatidyl-1D-Myo-Inositol + 189.128 prot_A2AIH5 + 62.5417 prot_B8JK66 + 43.1667 prot_E0CXW3 + 117 prot_Q3TDK1 + 230.083 prot_Q3TF56 + 73.1875 prot_Q5M9N4 + Uridine-5'-Diphosphate-N-Acetyl-Alpha-D-Glucosamine → 6-(N-Acetyl-Alpha-D-Glucosaminyl)-1-Phosphatidyl-1D-Myo-Inositol + Proton + Uridine Diphosphate | cytoplasm | - | Pigp and Pigq and Pigh and Piga and Dpm2 and Pigc | -
Phosphatidylinositol N-acetylglucosaminyltransferase | 1-Phosphatidyl-1D-Myo-Inositol + 189.128 prot_A2AIH5 + 62.5417 prot_B8JK66 + 43.1667 prot_E0CXW3 + 117 prot_Q3TDK1 + 230.083 prot_Q3TF56 + 73.1875 prot_Q5M9N4 + Uridine-5'-Diphosphate-N-Acetyl-Alpha-D-Glucosamine → 6-(N-Acetyl-Alpha-D-Glucosaminyl)-1-Phosphatidyl-1D-Myo-Inositol + Proton + Uridine Diphosphate | cytoplasm | - | Pigq and Pigp and Pigh and Piga and Pigc and Dpm2 | -
Phosphatidylinositol N-acetylglucosaminyltransferase | 1-Phosphatidyl-1D-Myo-Inositol + 189.128 prot_A2AIH5 + 62.5417 prot_B8JK66 + 43.1667 prot_E0CXW3 + 117 prot_Q3TDK1 + 230.083 prot_Q3TF56 + 73.1875 prot_Q5M9N4 + Uridine-5'-Diphosphate-N-Acetyl-Alpha-D-Glucosamine → 6-(N-Acetyl-Alpha-D-Glucosaminyl)-1-Phosphatidyl-1D-Myo-Inositol + Proton + Uridine Diphosphate | cytoplasm | - | Pigp and Pigq and Piga and Pigh and Pigc and Dpm2 | -
Phosphatidylinositol N-acetylglucosaminyltransferase | 1-Phosphatidyl-1D-Myo-Inositol + 189.128 prot_A2AIH5 + 62.5417 prot_B8JK66 + 43.1667 prot_E0CXW3 + 117 prot_Q3TDK1 + 230.083 prot_Q3TF56 + 73.1875 prot_Q5M9N4 + Uridine-5'-Diphosphate-N-Acetyl-Alpha-D-Glucosamine → 6-(N-Acetyl-Alpha-D-Glucosaminyl)-1-Phosphatidyl-1D-Myo-Inositol + Proton + Uridine Diphosphate | cytoplasm | - | Pigp and Piga and Pigh and Pigq and Dpm2 and Pigc | -
Phosphatidylinositol N-acetylglucosaminyltransferase | 1-Phosphatidyl-1D-Myo-Inositol + 189.128 prot_A2AIH5 + 62.5417 prot_B8JK66 + 43.1667 prot_E0CXW3 + 117 prot_Q3TDK1 + 230.083 prot_Q3TF56 + 73.1875 prot_Q5M9N4 + Uridine-5'-Diphosphate-N-Acetyl-Alpha-D-Glucosamine → 6-(N-Acetyl-Alpha-D-Glucosaminyl)-1-Phosphatidyl-1D-Myo-Inositol + Proton + Uridine Diphosphate | cytoplasm | - | Pigc and Pigp and Pigq and Piga and Pigh and Dpm2 | -
Phosphatidylinositol N-acetylglucosaminyltransferase | 1-Phosphatidyl-1D-Myo-Inositol + 189.128 prot_A2AIH5 + 62.5417 prot_B8JK66 + 43.1667 prot_E0CXW3 + 117 prot_Q3TDK1 + 230.083 prot_Q3TF56 + 73.1875 prot_Q5M9N4 + Uridine-5'-Diphosphate-N-Acetyl-Alpha-D-Glucosamine → 6-(N-Acetyl-Alpha-D-Glucosaminyl)-1-Phosphatidyl-1D-Myo-Inositol + Proton + Uridine Diphosphate | cytoplasm | - | Pigp and Pigq and Piga and Pigh and Dpm2 and Pigc | -
Phosphatidylinositol N-acetylglucosaminyltransferase | 1-Phosphatidyl-1D-Myo-Inositol + 189.128 prot_A2AIH5 + 62.5417 prot_B8JK66 + 43.1667 prot_E0CXW3 + 117 prot_Q3TDK1 + 230.083 prot_Q3TF56 + 73.1875 prot_Q5M9N4 + Uridine-5'-Diphosphate-N-Acetyl-Alpha-D-Glucosamine → 6-(N-Acetyl-Alpha-D-Glucosaminyl)-1-Phosphatidyl-1D-Myo-Inositol + Proton + Uridine Diphosphate | cytoplasm | - | Pigp and Piga and Pigh and Pigq and Pigc and Dpm2 | -
Phosphatidylinositol N-acetylglucosaminyltransferase | 1-Phosphatidyl-1D-Myo-Inositol + 189.128 prot_A2AIH5 + 62.5417 prot_B8JK66 + 43.1667 prot_E0CXW3 + 117 prot_Q3TDK1 + 230.083 prot_Q3TF56 + 73.1875 prot_Q5M9N4 + Uridine-5'-Diphosphate-N-Acetyl-Alpha-D-Glucosamine → 6-(N-Acetyl-Alpha-D-Glucosaminyl)-1-Phosphatidyl-1D-Myo-Inositol + Proton + Uridine Diphosphate | cytoplasm | - | Pigp and Pigh and Pigq and Piga and Dpm2 and Pigc | -
Phosphatidylinositol N-acetylglucosaminyltransferase | 1-Phosphatidyl-1D-Myo-Inositol + 189.128 prot_A2AIH5 + 62.5417 prot_B8JK66 + 43.1667 prot_E0CXW3 + 117 prot_Q3TDK1 + 230.083 prot_Q3TF56 + 73.1875 prot_Q5M9N4 + Uridine-5'-Diphosphate-N-Acetyl-Alpha-D-Glucosamine → 6-(N-Acetyl-Alpha-D-Glucosaminyl)-1-Phosphatidyl-1D-Myo-Inositol + Proton + Uridine Diphosphate | cytoplasm | - | Pigc and Pigp and Piga and Pigh and Pigq and Dpm2 | -
Phospholipase D | Water + 1-Phosphatidyl-1D-Myo-Inositol + 1.15946 prot_Q80ZW1 → Proton + Myo-Inositol + Phosphatidate | cytoplasm | - | Pld2 | -
Phospholipase D (reversible) | Proton + Myo-Inositol + Phosphatidate + 1.07596 prot_Q80ZW1 → Water + 1-Phosphatidyl-1D-Myo-Inositol | cytoplasm | - | Pld2 | -
Phosphatidylinositol-4-phosphate 4-phosphatase, nuclear | Water [nucleus] + 1-Phosphatidyl-1D-Myo-Inositol 4-Phosphate [nucleus] + 0.915963 prot_standard [cytoplasm] → 1-Phosphatidyl-1D-Myo-Inositol [nucleus] + Orthophosphate [nucleus] | several | - | - | -
Phosphatidylinositol-4-phosphate 4-phosphatase, nuclear (reversible) | 1-Phosphatidyl-1D-Myo-Inositol [nucleus] + Orthophosphate [nucleus] + 0.915963 prot_standard [cytoplasm] → Water [nucleus] + 1-Phosphatidyl-1D-Myo-Inositol 4-Phosphate [nucleus] | several | - | - | -
Phosphatidylinositol-3,4,5-Trisphosphate 3-Phosphatase (reversible) | 1-Phosphatidyl-1D-Myo-Inositol [nucleus] + Orthophosphate [nucleus] + 0.915963 prot_standard [cytoplasm] → Water [nucleus] + 1-Phosphatidyl-1D-Myo-Inositol 5-Phosphate [nucleus] | several | - | - | -
Phosphatidylinositol-3,4-Bisphosphate 4-Phosphatase (reversible) | 1-Phosphatidyl-1D-Myo-Inositol 5-Phosphate [nucleus] + Orthophosphate [nucleus] + 0.915963 prot_standard [cytoplasm] → Water [nucleus] + Phosphatidylinositol 4,5-Bisphosphate [nucleus] | several | - | - | -
Phosphatidylinositol-3,4-Bisphosphate 4-Phosphatase | Water [nucleus] + Phosphatidylinositol 4,5-Bisphosphate [nucleus] + 0.915963 prot_standard [cytoplasm] → 1-Phosphatidyl-1D-Myo-Inositol 5-Phosphate [nucleus] + Orthophosphate [nucleus] | several | - | - | -
Phosphatidylinositol-3,4,5-Trisphosphate 3-Phosphatase | Water [nucleus] + 1-Phosphatidyl-1D-Myo-Inositol 5-Phosphate [nucleus] + 0.915963 prot_standard [cytoplasm] → 1-Phosphatidyl-1D-Myo-Inositol [nucleus] + Orthophosphate [nucleus] | several | - | - | -
Phosphatidylinositol 3-Kinase | Adenosine Triphosphate [nucleus] + 1-Phosphatidyl-1D-Myo-Inositol 5-Phosphate [nucleus] + 0.196909 prot_Q3UWW7 [cytoplasm] → Adenosine Diphosphate [nucleus] + Proton [nucleus] + 1-Phosphatidyl-1D-Myo-Inositol 3,5-Bisphosphate [nucleus] | several | - | Pik3c2a | -
Phosphatidylinositol 3-Kinase | Adenosine Triphosphate [nucleus] + 1-Phosphatidyl-1D-Myo-Inositol 5-Phosphate [nucleus] + 0.796406 prot_A0A6I8MWY4 [cytoplasm] → Adenosine Diphosphate [nucleus] + Proton [nucleus] + 1-Phosphatidyl-1D-Myo-Inositol 3,5-Bisphosphate [nucleus] | several | - | Pik3c2b | -
Phosphatidylinositol 3-Kinase | Adenosine Triphosphate [nucleus] + 1-Phosphatidyl-1D-Myo-Inositol 5-Phosphate [nucleus] + 1.35727 prot_Q8C1V0 [cytoplasm] → Adenosine Diphosphate [nucleus] + Proton [nucleus] + 1-Phosphatidyl-1D-Myo-Inositol 3,5-Bisphosphate [nucleus] | several | - | Pik3c2g | -
1-Phosphatidylinositol-4-Phosphate 5-Kinase | Adenosine Triphosphate [endoplasmic_reticulum] + 1-Phosphatidyl-1D-Myo-Inositol [endoplasmic_reticulum] + 653.757 prot_F6RJE8 [cytoplasm] → Adenosine Diphosphate [endoplasmic_reticulum] + Proton [endoplasmic_reticulum] + 1-Phosphatidyl-1D-Myo-Inositol 5-Phosphate [endoplasmic_reticulum] | several | - | Pip4k2a | -
Phosphatidylinositol-3,4,5-Trisphosphate 3-Phosphatase | Water [endoplasmic_reticulum] + 1-Phosphatidyl-1D-Myo-Inositol 5-Phosphate [endoplasmic_reticulum] + 0.139653 prot_A0A1B0GS38 [cytoplasm] → 1-Phosphatidyl-1D-Myo-Inositol [endoplasmic_reticulum] + Orthophosphate [endoplasmic_reticulum] | several | - | Tpte | -
1-Phosphatidylinositol-4-Phosphate 5-Kinase | Adenosine Triphosphate [endoplasmic_reticulum] + 1-Phosphatidyl-1D-Myo-Inositol [endoplasmic_reticulum] + 1251.83 prot_Q3UJ95 [cytoplasm] → Adenosine Diphosphate [endoplasmic_reticulum] + Proton [endoplasmic_reticulum] + 1-Phosphatidyl-1D-Myo-Inositol 5-Phosphate [endoplasmic_reticulum] | several | - | Pip4k2b | -
1-Phosphatidylinositol-4-Phosphate 5-Kinase | Adenosine Triphosphate [endoplasmic_reticulum] + 1-Phosphatidyl-1D-Myo-Inositol [endoplasmic_reticulum] + 1252.28 prot_Q91XU3 [cytoplasm] → Adenosine Diphosphate [endoplasmic_reticulum] + Proton [endoplasmic_reticulum] + 1-Phosphatidyl-1D-Myo-Inositol 5-Phosphate [endoplasmic_reticulum] | several | - | Pip4k2c | -
Phosphatidylinositol-3,4,5-Trisphosphate 3-Phosphatase (reversible) | 1-Phosphatidyl-1D-Myo-Inositol [endoplasmic_reticulum] + Orthophosphate [endoplasmic_reticulum] + 0.139653 prot_A0A1B0GS38 [cytoplasm] → Water [endoplasmic_reticulum] + 1-Phosphatidyl-1D-Myo-Inositol 5-Phosphate [endoplasmic_reticulum] | several | - | Tpte | -
Phospholipase D | Water [endoplasmic_reticulum] + 1-Phosphatidyl-1D-Myo-Inositol [endoplasmic_reticulum] + 37.0278 prot_D6RH77 [cytoplasm] → Proton [endoplasmic_reticulum] + Myo-Inositol [endoplasmic_reticulum] + Phosphatidate [endoplasmic_reticulum] | several | - | Pld1 | -
Phospholipase D (reversible) | Proton [endoplasmic_reticulum] + Myo-Inositol [endoplasmic_reticulum] + Phosphatidate [endoplasmic_reticulum] + 37.0278 prot_D6RH77 [cytoplasm] → Water [endoplasmic_reticulum] + 1-Phosphatidyl-1D-Myo-Inositol [endoplasmic_reticulum] | several | - | Pld1 | -
Phosphatidylinositol-3,4-Bisphosphate 4-Phosphatase | Water [mitochondrion] + Phosphatidylinositol 4,5-Bisphosphate [mitochondrion] + 0.0245231 prot_Q148P2 [cytoplasm] → 1-Phosphatidyl-1D-Myo-Inositol 5-Phosphate [mitochondrion] + Orthophosphate [mitochondrion] | several | - | Oxsm | -
Phosphatidylinositol-3,4-Bisphosphate 4-Phosphatase (reversible) | 1-Phosphatidyl-1D-Myo-Inositol 5-Phosphate [mitochondrion] + Orthophosphate [mitochondrion] + 0.0245231 prot_Q148P2 [cytoplasm] → Water [mitochondrion] + Phosphatidylinositol 4,5-Bisphosphate [mitochondrion] | several | - | Oxsm | -
1-Phosphatidylinositol 4-Kinase | 1-Phosphatidyl-1D-Myo-Inositol 5-Phosphate [mitochondrion] + Adenosine Triphosphate [mitochondrion] + 23.2005 prot_A0A140T8I9 [cytoplasm] → Adenosine Diphosphate [mitochondrion] + Proton [mitochondrion] + Phosphatidylinositol 4,5-Bisphosphate [mitochondrion] | several | - | Pi4ka | -
1-Phosphatidylinositol 4-Kinase | 1-Phosphatidyl-1D-Myo-Inositol 5-Phosphate [mitochondrion] + Adenosine Triphosphate [mitochondrion] + 1.86613 prot_Q6PB48 [cytoplasm] → Adenosine Diphosphate [mitochondrion] + Proton [mitochondrion] + Phosphatidylinositol 4,5-Bisphosphate [mitochondrion] | several | - | Pi4kb | -
1-Phosphatidylinositol-4-Phosphate 5-Kinase | Adenosine Triphosphate [endoplasmic_reticulum] + 1-Phosphatidyl-1D-Myo-Inositol 3,5-Bisphosphate [endoplasmic_reticulum] + 653.757 prot_F6RJE8 [cytoplasm] → Adenosine Diphosphate [endoplasmic_reticulum] + Proton [endoplasmic_reticulum] + 1-Phosphatidyl-1D-Myo-Inositol 3,4,5-Trisphosphate [endoplasmic_reticulum] | several | - | Pip4k2a | -
Phosphatidylinositol-3,4,5-Trisphosphate 3-Phosphatase | Water [endoplasmic_reticulum] + 1-Phosphatidyl-1D-Myo-Inositol 3,4,5-Trisphosphate [endoplasmic_reticulum] + 0.00570986 prot_A0A1B0GS38 [cytoplasm] → 1-Phosphatidyl-1D-Myo-Inositol 3,5-Bisphosphate [endoplasmic_reticulum] + Orthophosphate [endoplasmic_reticulum] | several | - | Tpte | -
1-Phosphatidylinositol-4-Phosphate 5-Kinase | Adenosine Triphosphate [endoplasmic_reticulum] + 1-Phosphatidyl-1D-Myo-Inositol 3,5-Bisphosphate [endoplasmic_reticulum] + 1251.83 prot_Q3UJ95 [cytoplasm] → Adenosine Diphosphate [endoplasmic_reticulum] + Proton [endoplasmic_reticulum] + 1-Phosphatidyl-1D-Myo-Inositol 3,4,5-Trisphosphate [endoplasmic_reticulum] | several | - | Pip4k2b | -
1-Phosphatidylinositol-4-Phosphate 5-Kinase | Adenosine Triphosphate [endoplasmic_reticulum] + 1-Phosphatidyl-1D-Myo-Inositol 3,5-Bisphosphate [endoplasmic_reticulum] + 1252.28 prot_Q91XU3 [cytoplasm] → Adenosine Diphosphate [endoplasmic_reticulum] + Proton [endoplasmic_reticulum] + 1-Phosphatidyl-1D-Myo-Inositol 3,4,5-Trisphosphate [endoplasmic_reticulum] | several | - | Pip4k2c | -
Phosphatidylinositol-3,4,5-Trisphosphate 3-Phosphatase (reversible) | 1-Phosphatidyl-1D-Myo-Inositol 3,5-Bisphosphate [endoplasmic_reticulum] + Orthophosphate [endoplasmic_reticulum] + 0.139653 prot_A0A1B0GS38 [cytoplasm] → Water [endoplasmic_reticulum] + 1-Phosphatidyl-1D-Myo-Inositol 3,4,5-Trisphosphate [endoplasmic_reticulum] | several | - | Tpte | -

Subsystem: Phosphatidylinositol phosphate metabolism